Cysteine and methionine metabolism in Streptococcus pyogenes A20
Subsystem of 1235829.3 (emmamglass/Bacterial_Pathogens_GENRE_Database), a genome-scale metabolic model of Streptococcus pyogenes A20. It holds 17 reactions and 22 genes.
The model file names no subsystems; reactions are grouped by the subsystem or pathway that their identifiers have in BiGG, VMH, KEGG or MetaCyc, so a group may be only a fragment of its pathway.
Gene identifiers with a prefix, such as spy:SPy_2190, appear to be sequence matches in KEGG and can belong to other species.

reaction | equation | compartment | EC | gene rule | PMID
rxn00426_c: L-Serine hydro-lyase (deaminating) | L-Serine ⇌ Dehydroalanine + H2O | cytosol | 4.3.1.17 | spy:SPy_2190 or spy:SPy_2189 | -
rxn01735_c: L-Cystine L-Cysteine-Lyase (Deaminating) | L-Cystine + H2O ⇌ Thiocysteine + NH3 + Pyruvate | cytosol | 4.4.1.1, 4.4.1.8 | spym:M1GAS476_0186 or fia:NA23_01565 or spi:MGAS10750_Spy0152 | -
rxn02229_c: 3-Mercaptopyruvate:cyanide sulfurtransferase | Sulfite + Mercaptopyruvate ⇌ Pyruvate + H2S2O3 | cytosol | 2.8.1.2 | frx:F7310_00590 | -
rxn30634_c: Beta-cystathionase | (2R)-2-azaniumyl-4-{[(2R)-2-azaniumyl-2-carboxylatoethyl]sulfanyl}butanoate + H2O → Homocysteine + NH3 + Pyruvate | cytosol | 4.4.1.8 | spym:M1GAS476_0186 or fia:NA23_01565 or spi:MGAS10750_Spy0152 | -
rxn35345_c: 5-Methyltetrahydrofolate:L-homocysteine S-methyltransferase | 5-Methyltetrahydrofolate + Homocysteine ⇌ L-Methionine + Tetrahydrofolate | cytosol | 2.1.1.13 | daa:AKL17_2636 | -
rxn28979_c: Methionine Adenosyltransferase | L-Methionine + H2O + ATP → Phosphate + PPi + S-Adenosyl-L-methionine + H+ | cytosol | 2.5.1.6 | spy:SPy_1359 or spy:SPy_0538 | -
rxn35283_c: DNA (cytosine-5-)-methyltransferase | DNA cytosine + S-Adenosyl-L-methionine ⇌ DNA 5-methylcytosine + S-Adenosyl-homocysteine + H+ | cytosol | 2.1.1.37 | spy:SPy_1077 or rch:RUM_11950 or sgq:SGLAD_v1c04160 or ank:AnaeK_3948 | -
rxn00143_c: S-Adenosyl-L-homocysteine homocysteinylribohydrolase | H2O + S-Adenosyl-homocysteine ⇌ S-Ribosylhomocysteine + Adenine | cytosol | 3.2.2.9 | spy:SPy_0447 | -
rxn30734_c: 5'-methylthioadenosine nucleosidase | 5-Methylthioadenosine + H2O ⇌ 5-Methylthio-D-ribose + Adenine | cytosol | 3.2.2.16, 3.2.2.9 | spy:SPy_0447 | -
rxn14169_c: S-(5-deoxy-D-ribos-5-yl)-L-homocysteine homocysteine-lyase[(4S)-4,5-dihydroxypentan-2,3-dione-forming] | S-Ribosylhomocysteine → N-(3-Oxododecanoyl)homoserine lactone + Homocysteine | cytosol | 4.4.1.21 | spy:SPy_1642 | -
rxn06077_c: L-methionine:oxidized-thioredoxin S-oxidoreductase | H2O + L-Methionine + trdox ⇌ L-Methionine S-oxide + trdrd | cytosol | 1.8.4.13, 1.8.4.14 | spy:SPy_1365 | -
rxn32249_c: 2-keto-4-methylthiobutyrate transamination | 4-methylthio 2-oxobutyrate + L-Glutamate ⇌ 2-Oxoglutarate + L-Methionine | cytosol | 2.6.1.5, 2.6.1.57 | mdv:C5Q96_00430 | -
rxn27109_c: Serine Acetyltransferase | Acetyl-CoA + L-Serine ⇌ O-Acetyl-L-serine + CoA | cytosol | 2.3.1.30 | spy:SPy_1944 or mpl:Mpal_1220 | -
rxn32343_c: Cysteine Synthase | H2S + O-Acetyl-L-serine → Acetate + L-Cysteine | cytosol | 2.5.1.47, 2.5.1.65 | spy:SPy_1618 | -
rxn33352_c: L-Cysteine Hydrogen-Sulfide-Lyase (Deaminating; Pyruvate-Forming) | H2O + L-Cysteine → H2S + NH3 + Pyruvate + H+ | cytosol | 4.1.99.1, 4.4.1.1, 4.4.1.28 | spym:M1GAS476_0186 or fia:NA23_01565 or spi:MGAS10750_Spy0152 | -
rxn35281_c: O-Acetyl-L-Homoserine:Hydrogen Sulfide S-(3-Amino-3-Carboxypropyl)Transferase | O-Acetyl-L-homoserine + H2S → Acetate + Homocysteine | cytosol | 2.5.1.49, 4.2.99.10 | mbry:B1812_01580 | -
rxn02228_c: 3-Mercaptolactate:NAD+ oxidoreductase | 3-Mercaptolactate + NAD ⇌ Mercaptopyruvate + NADH + H+ | cytosol | 1.1.1.27 | spy:SPy_1151 | -

Genes: spy:SPy_2190, spy:SPy_2189, spym:M1GAS476_0186, fia:NA23_01565, spi:MGAS10750_Spy0152, spy:SPy_1359, spy:SPy_0538, spy:SPy_1944, mpl:Mpal_1220, spy:SPy_1618, spy:SPy_1077, rch:RUM_11950, sgq:SGLAD_v1c04160, ank:AnaeK_3948, spy:SPy_1365, mdv:C5Q96_00430, daa:AKL17_2636, mbry:B1812_01580, spy:SPy_1151, spy:SPy_0447, spy:SPy_1642, frx:F7310_00590